One subsystem of EMBL GEMs Bifidobacterium asteroides PRL2011, a genome-scale metabolic model of Bifidobacterium asteroides PRL2011: 3 reactions and 1 gene.
The model file names no subsystems; reactions are grouped by the subsystem or pathway that their identifiers have in BiGG, VMH, KEGG or MetaCyc, so a group may be only a fragment of its pathway.

1. DCMP deaminase, EC 3.5.4.12
   DCMP + H+ + H2O ⇌ DUMP + Ammonium  (cytosol)

2. DCTP deaminase, EC 3.5.4.13
   CTP + H+ + H2O → Ammonium + UTP  (cytosol)
   Genes: WP_015022650.1

3. Pyrimidine-nucleoside phosphorylase (cytosine), EC 2.4.2.2
   Cytosine + Alpha-D-Ribose 1-phosphate → Cytidine + Phosphate  (cytosol)

Subsystem: Pyrimidine metabolism